FNEF8-bin_25_2 (celawson87/reverseEcology): Ubiquinone and other terpenoid-quinone biosynthesis
Organism: an organism or community that the file does not name
10 reactions and 14 genes.
The model file names no subsystems; reactions are grouped by the subsystem or pathway that their identifiers have in BiGG, VMH, KEGG or MetaCyc, so a group may be only a fragment of its pathway.

reaction | equation | compartment | EC | gene rule | PMID
rxn03397_c | S-Adenosyl-L-methionine + 2-Octaprenyl-6-methoxy-1,4-benzoquinone → S-Adenosyl-homocysteine + H+ + 2-Octaprenyl-3-methyl-6-methoxy-1,4-benzoquinone | cytosol | 2.1.1.201 | FNEF8-bin_25_2_._CDS_._5924 | -
rxn00527_c: L-Tyrosine:2-oxoglutarate aminotransferase | 2-Oxoglutarate + L-Tyrosine ⇌ L-Glutamate + p-hydroxyphenylpyruvate | cytosol | 2.6.1.1, 2.6.1.5, 2.6.1.57 | (FNEF8-bin_25_2_._CDS_._5971 or FNEF8-bin_25_2_._CDS_._9074 or FNEF8-bin_25_2_._CDS_._7296) or FNEF8-bin_25_2_._CDS_._9074 or (FNEF8-bin_25_2_._CDS_._5511 or FNEF8-bin_25_2_._CDS_._6262) | -
rxn01827_c: 4 Hydroxyphenylpyruvate oxygen oxidoreductase hydroxylating decarboxylating | O2 + p-hydroxyphenylpyruvate ⇌ CO2 + Homogentisate | cytosol | 1.13.11.27 | FNEF8-bin_25_2_._CDS_._5301 or FNEF8-bin_25_2_._CDS_._5301 | -
rxn04674_c: rxn04674 | S-Adenosyl-L-methionine + Demethylphylloquinone → S-Adenosyl-homocysteine + H+ + Vitamin K1 | cytosol | 2.1.1.163 | FNEF8-bin_25_2_._CDS_._5924 | -
rxn01258_c: Chorismate hydroxymutase | Chorismate ⇌ Isochorismate | cytosol | 5.4.4.2, 5.4.99.6 | FNEF8-bin_25_2_._CDS_._8098 or FNEF8-bin_25_2_._CDS_._8098 | -
rxn11702_c: 2 succinyl 5 enolpyruvyl 6 hydroxy 3 cyclohexene 1 carboxylate synthase | 2-Oxoglutarate + H+ + Isochorismate → CO2 + 2-Succinyl-5-enolpyruvyl-6-hydroxy-3-cyclohexene-1-carboxylate | cytosol | 2.2.1.9 | FNEF8-bin_25_2_._CDS_._8099 | -
rxn11703_c: 2-succinyl-6-hydroxy-2,4-cyclohexadiene-1-carboxylate synthase | 2-Succinyl-5-enolpyruvyl-6-hydroxy-3-cyclohexene-1-carboxylate → Pyruvate + SHCHC | cytosol | 4.2.99.20 | FNEF8-bin_25_2_._CDS_._7523 | -
rxn02832_c: 1R 6R 6 hydroxy 2 succinylcyclohexa 2 4 diene 1 carboxylate hydrolyase 2 succinylbenzoate forming | SHCHC → H2O + Succinylbenzoate | cytosol | 4.2.1.113 | FNEF8-bin_25_2_._CDS_._8111 | -
rxn02831_c: O-Succinylbenzoate:CoA ligase (AMP-forming) | ATP + CoA + Succinylbenzoate → PPi + AMP + H+ + Succinylbenzoyl-CoA | cytosol | 6.2.1.26 | FNEF8-bin_25_2_._CDS_._8102 | -
rxn05024_c: 4 2 carboxyphenyl 4 oxobutanoyl CoA dehydratase cyclizing | H+ + Succinylbenzoyl-CoA → H2O + 1,4-Dihydroxy-2-naphthoyl-CoA | cytosol | 4.1.3.36 | FNEF8-bin_25_2_._CDS_._8100 or FNEF8-bin_25_2_._CDS_._7918 | -